Lysine metabolism in Homo sapiens
Subsystem of KM12_Zielinski_2017_core (PhysiCelldFBA/dfba_sbml_models), a genome-scale metabolic model of Homo sapiens. It holds 6 reactions and 7 genes.
The model file names no subsystems; reactions are grouped by the subsystem or pathway that their identifiers have in BiGG, VMH, KEGG or MetaCyc, so a group may be only a fragment of its pathway.

reaction | equation | compartment | EC | gene rule | PMID
2AMADPTm: L-2-aminoadipate shuttle (cytosol/mitochondria) | L-2-Aminoadipate [cytosol] + 2-Oxoglutarate [mitochondrion] ⇌ 2-Oxoglutarate [cytosol] + L-2-Aminoadipate [mitochondrion] | several | - | SLC25A21 | -
AATAi: 2-aminoadipate transaminase, irreversible | L-2-Aminoadipate + 2-Oxoglutarate → 2-Oxoadipate + L-Glutamate | cytosol | - | AADAT or AADAT | -
2OXOADOXm: 2-Oxoadipate:lipoamde 2-oxidoreductase(decarboxylating and acceptor-succinylating) (mitochondria) | 2-Oxoadipate + CoA + NAD+ → CO2 + Glutaryl-CoA + NADH | mitochondrion | 1.2.1.52, 1.2.4.2, 1.8.1.4 | (DLD and PDHX and DLST and OGDH) or (DLD and PDHX and DLST and OGDH) | -
SACCD3m: saccharopine dehydrogenase (NADP, L-lysine forming), mitochondrial | 2-Oxoglutarate + H+ + L-Lysine + NADH → H2O + NAD+ + L-Saccharopine | mitochondrion | 1.5.1.8 | AASS | -
SACCD4m: saccharopine dehydrogenase (NAD, L-glutamate forming), mitochondrial | H2O + NAD+ + L-Saccharopine → L-2-Aminoadipate 6-semialdehyde + L-Glutamate + H+ + NADH | mitochondrion | 1.5.1.10, 1.5.1.9 | AASS | -
AASAD3m: L-aminoadipate-semialdehyde dehydrogenase (NADH), mitochondrial | L-2-Aminoadipate 6-semialdehyde + H2O + NAD+ → L-2-Aminoadipate + 2 H+ + NADH | mitochondrion | 1.2.1.31 | - | -

Genes: SLC25A21, DLD, PDHX, DLST, OGDH, AADAT, AASS